Valine, leucine, and isoleucine metabolism in Bacillus subtilis subsp. subtilis str. 168
Subsystem of NtH1_transposed_filled_constrained (YahyaFarooqi/AntiGEM), a genome-scale metabolic model of Bacillus subtilis subsp. subtilis str. 168. It holds 14 reactions and 13 genes.
The model file names no subsystems; reactions are grouped by the subsystem or pathway that their identifiers have in BiGG, VMH, KEGG or MetaCyc, so a group may be only a fragment of its pathway.

reaction | equation | compartment | EC | gene rule | PMID
ACOADH2: Acyl CoA dehydrogenase  isobutyryl CoA | 2 Isobutyryl-CoA + O2 → 2 2-Methylprop-2-enoyl-CoA + 2 H2O | cytosol | 1.3.99.2 | ydbM [BSU04520] or ldeJ [BSU18260] or fadE [BSU32820] | -
DHAD1: Dihydroxy-acid dehydratase (2,3-dihydroxy-3-methylbutanoate) | (R)-2,3-Dihydroxy-3-methylbutanoate → 3-Methyl-2-oxobutanoate + H2O | cytosol | 4.2.1.9 | ilvD [BSU21870] | -
IPPS: 2-isopropylmalate synthase | 3-Methyl-2-oxobutanoate + Acetyl-CoA + H2O → 3-Carboxy-3-hydroxy-4-methylpentanoate + CoA + H+ | cytosol | 2.3.3.13 | leuA [BSU28280] | -
IPPMIb: 2-isopropylmalate hydratase | 2-Isopropylmaleate + H2O ⇌ 3-Carboxy-3-hydroxy-4-methylpentanoate | cytosol | 4.2.1.33 | leuC [BSU28260] and leuD [BSU28250] | -
VALDHr: Valine dehydrogenase | H2O + NAD+ + L-Valine ⇌ 3-Methyl-2-oxobutanoate + H+ + NADH + Ammonium | cytosol | 1.4.1.23, 1.4.1.9 | bcd [BSU24080] | -
IPMD: 3-isopropylmalate dehydrogenase | 3-Carboxy-2-hydroxy-4-methylpentanoate + NAD+ → 3-Carboxy-4-methyl-2-oxopentanoate + H+ + NADH | cytosol | 1.1.1.85 | leuB [BSU28270] | -
OMCDC: 2-Oxo-4-methyl-3-carboxypentanoate decarboxylation | 3-Carboxy-4-methyl-2-oxopentanoate + H+ → 4-Methyl-2-oxopentanoate + CO2 | cytosol | 1.1.1.85 | - | -
LLEUDr: L leucine dehydrogenase | H2O + L-Leucine + NAD+ ⇌ 4-Methyl-2-oxopentanoate + H+ + NADH + Ammonium | cytosol | 1.4.1.9 | bcd [BSU24080] | -
IPPMIa: 3-isopropylmalate dehydratase | 3-Carboxy-2-hydroxy-4-methylpentanoate ⇌ 2-Isopropylmaleate + H2O | cytosol | 4.2.1.33 | leuC [BSU28260] and leuD [BSU28250] | -
KARA1: Ketol-acid reductoisomerase (2,3-dihydroxy-3-methylbutanoate) | (R)-2,3-Dihydroxy-3-methylbutanoate + NADP+ ⇌ (S)-2-Acetolactate + H+ + NADPH | cytosol | 1.1.1.86, 1.1.1.383 | ilvC [BSU28290] | -
ACLS: Acetolactate synthase | H+ + 2 Pyruvate → (S)-2-Acetolactate + CO2 | cytosol | 2.2.1.6 | (ilvB [BSU28310] and ilvH [BSU28300]) or alsS [BSU36010] | -
ACHBS: 2-aceto-2-hydroxybutanoate synthase | 2-Oxobutanoate + H+ + Pyruvate → (S)-2-Aceto-2-hydroxybutanoate + CO2 | cytosol | 2.2.1.6 | alsS [BSU36010] or (ilvB [BSU28310] and ilvH [BSU28300]) | -
KARA2: Ketol-acid reductoisomerase (2-Acetolactate) | (S)-2-Aceto-2-hydroxybutanoate + H+ + NADPH ⇌ (R)-2,3-Dihydroxy-3-methylpentanoate + NADP+ | cytosol | 1.1.1.86 | ilvC [BSU28290] | -
DHAD2: Dihydroxy-acid dehydratase (2,3-dihydroxy-3-methylpentanoate) | (R)-2,3-Dihydroxy-3-methylpentanoate → (S)-3-Methyl-2-oxopentanoate + H2O | cytosol | 4.2.1.9 | ilvD [BSU21870] | -

Genes: ydbM, ldeJ, fadE, ilvD, leuB, leuA, leuC, leuD, ilvC, bcd, ilvB, ilvH, alsS